adenosine deoxyribonucleotides de novo biosynthesis II in an organism or community that the file does not name
Subsystem of CC (cumbof/muODE), a genome-scale metabolic model of an organism or community that the file does not name. It holds 16 reactions and 3 genes.

reaction | equation | compartment | EC | gene rule | PMID
ATP:2'-deoxy-5-hydroxymethylcytidine-5'-diphosphate phosphotransferase | ATP + 2'-Deoxy-5-hydroxymethylcytidine-5'-diphosphate <-> ADP + 2'-Deoxy-5-hydroxymethylcytidine-5'-triphosphate | cytosol | 2.7.4.6 | CP102277_1_511 | -
ATP:UDP phosphotransferase | ATP + UDP <-> ADP + UTP | cytosol | 2.7.4.6 | CP102277_1_511 | -
Anaerobic Uridine desoxribonucleotide-triphosphate reductase | H+ + UTP + Formate -> H2O + CO2 + dUTP | cytosol | 1.1.98.6 | CP102277_1_2021 or CP102277_1_2210 | -
ATP:dUDP phosphotransferase | ATP + dUDP <-> ADP + dUTP | cytosol | 2.7.4.6 | CP102277_1_511 | -
ATP:GDP phosphotransferase | ATP + GDP <-> ADP + GTP | cytosol | 2.7.4.6 | CP102277_1_511 | -
ATP:nucleoside-diphosphate phosphotransferase | ATP + NDP <-> ADP + NTP | cytosol | 2.7.4.6 | CP102277_1_511 | -
ATP:CDP phosphotransferase | ATP + CDP <-> ADP + CTP | cytosol | 2.7.4.6 | CP102277_1_511 | -
Anaerobic Cytosine desoxribonucleotide-triphosphate reductase | H+ + Formate + CTP -> H2O + CO2 + dCTP | cytosol | 1.1.98.6 | CP102277_1_2021 or CP102277_1_2210 | -
ATP:dCDP phosphotransferase | ATP + dCDP <-> ADP + dCTP | cytosol | 2.7.4.6 | CP102277_1_511 | -
ATP:IDP phosphotransferase | ATP + IDP <-> ADP + ITP | cytosol | 2.7.4.6 | CP102277_1_511 | -
ATP:dADP phosphotransferase | ATP + dADP <-> ADP + dATP | cytosol | 2.7.4.6 | CP102277_1_511 | -
ATP:dGDP phosphotransferase | ATP + dGDP <-> ADP + dGTP | cytosol | 2.7.4.6 | CP102277_1_511 | -
ATP:dTDP phosphotransferase | ATP + dTDP <-> ADP + TTP | cytosol | 2.7.4.6 | CP102277_1_511 | -
ATP:dIDP phosphotransferase | ATP + dIDP <-> ADP + dITP | cytosol | 2.7.4.6 | CP102277_1_511 | -
Anaerobic Adenosine desoxribonucleotide-triphosphate reductase | H+ + ATP + Formate -> H2O + CO2 + dATP | cytosol | 1.1.98.6 | CP102277_1_2021 or CP102277_1_2210 | -
Anaerobic Guanine desoxribonucleotide-triphosphate reductase | H+ + Formate + GTP -> H2O + CO2 + dGTP | cytosol | 1.1.98.6 | CP102277_1_2021 or CP102277_1_2210 | -

Genes: CP102277_1_511, CP102277_1_2021, CP102277_1_2210